UTP and CTP de novo biosynthesis in an organism or community that the file does not name
Subsystem of filtered-Reactions.tbl (DriesClose/Validation-PaRMMoSaHN), a genome-scale metabolic model of an organism or community that the file does not name. It holds 14 reactions and 2 genes.

1. ATP:2'-deoxy-5-hydroxymethylcytidine-5'-diphosphate phosphotransferase (rxn00107_c0), EC 2.7.4.6
   ATP + 2'-Deoxy-5-hydroxymethylcytidine-5'-diphosphate ⇌ ADP + 2'-Deoxy-5-hydroxymethylcytidine-5'-triphosphate  (cytosol)
   Genes: KMAKEL_14685

2. ATP:UDP phosphotransferase (rxn00117_c0), EC 2.7.4.6
   ATP + UDP ⇌ ADP + UTP  (cytosol)
   Genes: KMAKEL_14685

3. UTP:ammonia ligase(ADP-forming) (rxn00410_c0), EC 6.3.4.2
   NH3 + ATP + UTP → 2 H+ + ADP + Phosphate + CTP  (cytosol)
   Genes: KMAKEL_01175

4. ATP:CDP phosphotransferase (rxn00409_c0), EC 2.7.4.6
   ATP + CDP ⇌ ADP + CTP  (cytosol)
   Genes: KMAKEL_14685

5. UTP:L-glutamine amido-ligase (ADP-forming) (rxn00412_c0), EC 6.3.4.2
   H2O + ATP + L-Glutamine + UTP → 2 H+ + ADP + Phosphate + L-Glutamate + CTP  (cytosol)
   Genes: KMAKEL_01175

6. ATP:GDP phosphotransferase (rxn00237_c0), EC 2.7.4.6
   ATP + GDP ⇌ ADP + GTP  (cytosol)
   Genes: KMAKEL_14685

7. ATP:nucleoside-diphosphate phosphotransferase (rxn00238_c0), EC 2.7.4.6
   ATP + NDP ⇌ ADP + NTP  (cytosol)
   Genes: KMAKEL_14685

8. ATP:IDP phosphotransferase (rxn00515_c0), EC 2.7.4.6
   ATP + IDP ⇌ ADP + ITP  (cytosol)
   Genes: KMAKEL_14685

9. ATP:dADP phosphotransferase (rxn00839_c0), EC 2.7.4.6
   ATP + dADP ⇌ ADP + dATP  (cytosol)
   Genes: KMAKEL_14685

10. ATP:dGDP phosphotransferase (rxn01353_c0), EC 2.7.4.6
   ATP + dGDP ⇌ ADP + dGTP  (cytosol)
   Genes: KMAKEL_14685

11. ATP:dTDP phosphotransferase (rxn01512_c0), EC 2.7.4.6
   ATP + dTDP ⇌ ADP + TTP  (cytosol)
   Genes: KMAKEL_14685

12. ATP:dCDP phosphotransferase (rxn01673_c0), EC 2.7.4.6
   ATP + dCDP ⇌ ADP + dCTP  (cytosol)
   Genes: KMAKEL_14685

13. ATP:dUDP phosphotransferase (rxn01678_c0), EC 2.7.4.6
   ATP + dUDP ⇌ ADP + dUTP  (cytosol)
   Genes: KMAKEL_14685

14. ATP:dIDP phosphotransferase (rxn02517_c0), EC 2.7.4.6
   ATP + dIDP ⇌ ADP + dITP  (cytosol)
   Genes: KMAKEL_14685